allOutput (diCenzo-GC/Rhizobium_review_article): Glycine, serine and threonine metabolism
Organism: an organism or community that the file does not name
12 reactions and 21 genes.
The model file names no subsystems; reactions are grouped by the subsystem or pathway that their identifiers have in BiGG, VMH, KEGG or MetaCyc, so a group may be only a fragment of its pathway.

- NAD + 3-Phosphoglycerate <-> NADH + H+ + 3-Phosphonooxypyruvate in the cytosol. 3-Phospho-glycerate dehydrogenase (EC 1.1.1.95), encoded by smc00641 or smc04462 or sma1838 or smb20113 or sma0085 or smc02045 or smc02828 or sma0510 or sma1347. PROTEIN_ASSOCIATION:(SerA or Smc04462 or Sma1838 or Smb20113 or Sma0085 or Smc02045 or Smc02828 or Sma0510 or Sma1347);KEGG_RID:R01513;PROTEIN_CLASS:1.1.1.95;SUPPORT_LEVEL:Experimental but incomplete;REFERENCES:This study;In this TnSeq data, there were less insertions in serA than expected, consistent with serA encoding the primary enzyme with this function.  However, the gene did not appear to be essential, either with and without pSymA and pSymB, indicating that at least one other gene likely is able to at least partially complement serA mutations.
- 2-Oxoglutarate + phosphoserine <-> L-Glutamate + 3-Phosphonooxypyruvate in the cytosol. Phosphoserine aminotransferase (EC 2.6.1.52), encoded by smc00640. PROTEIN_ASSOCIATION:SerC;KEGG_RID:R04173;PROTEIN_CLASS:2.6.1.52;SUPPORT_LEVEL:Experimental;REFERENCES:This study;Based on Tn-seq and independent mutagenesis and confirmation of auxotrophy (Figure S14).
- H2O + phosphoserine -> Phosphate + L-Serine + H+ in the cytosol. L-O-Phosphoserine phosphohydrolase (EC 3.1.3.3), encoded by smc01494. PROTEIN_ASSOCIATION:SerB;KEGG_RID:R00582;PROTEIN_CLASS:3.1.3.3;SUPPORT_LEVEL:Experimental;REFERENCES:This study
- H2O + Glycine + 5-10-Methylenetetrahydrofolate <-> L-Serine + Tetrahydrofolate in the cytosol. Serine hydroxymethyltransferase  SHMT (EC 2.1.2.1), encoded by smc01770. PROTEIN_ASSOCIATION:GlyA;KEGG_RID:R00945;PROTEIN_CLASS:2.1.2.1;SUPPORT_LEVEL:Experimental;REFERENCES:This study
- L-Serine + Indoleglycerol phosphate -> H2O + L-Tryptophan + Glyceraldehyde3-phosphate in the cytosol. L-serine hydrolase (EC 4.2.1.20), encoded by smc02765 and smc02766. PROTEIN_ASSOCIATION:(TrpA and TrpB);KEGG_RID:R02722;PROTEIN_CLASS:4.2.1.20;SUPPORT_LEVEL:Experimental;REFERENCES:Barsomian et al 1992; This study
- ATP + L-Aspartate + H+ <-> ADP + 4-Phospho-L-aspartate in the cytosol. Aspartate kinase (EC 2.7.2.4), encoded by smc02438. PROTEIN_ASSOCIATION:LysC;KEGG_RID:R00480;PROTEIN_CLASS:2.7.2.4;SUPPORT_LEVEL:Experimental;REFERENCES:This study
- NADPH + 4-Phospho-L-aspartate -> NADP + Phosphate + L-Aspartate4-semialdehyde in the cytosol. Aspartate-semialdehyde dehydrogenase (EC 1.2.1.11), encoded by smc04410. PROTEIN_ASSOCIATION:Asd;KEGG_RID:R02291;PROTEIN_CLASS:1.2.1.11;SUPPORT_LEVEL:Experimental;REFERENCES:This study
- NAD + L-Homoserine <-> NADH + H+ + L-Aspartate4-semialdehyde in the cytosol. Homoserine dehydrogenase (EC 1.1.1.3), encoded by smc00293. PROTEIN_ASSOCIATION:ThrA;KEGG_RID:R01773;PROTEIN_CLASS:1.1.1.3;SUPPORT_LEVEL:Experimental;REFERENCES:This study
- ATP + L-Homoserine <-> ADP + O-Phospho-L-homoserine in the cytosol. Homoserine kinase type II (EC 2.7.1.39), encoded by smc00017. PROTEIN_ASSOCIATION:ThrB;KEGG_RID:R01771;PROTEIN_CLASS:2.7.1.39;SUPPORT_LEVEL:Experimental;REFERENCES:This study
- H2O + O-Phospho-L-homoserine -> Phosphate + H+ + L-Threonine in the cytosol. Threonine synthase (EC 4.2.3.1, 4.2.99.2), encoded by smc00077. PROTEIN_ASSOCIATION:ThrC1;KEGG_RID:R01466;PROTEIN_CLASS:4.2.99.2;SUPPORT_LEVEL:Experimental;REFERENCES:This study
- L-Threonine -> NH3 + 2-Oxobutyrate in the cytosol. Threonine dehydratase (EC 4.3.1.19), encoded by smc00936. PROTEIN_ASSOCIATION:IlvA;KEGG_RID:R00996;PROTEIN_CLASS:4.3.1.19;SUPPORT_LEVEL:Predicted;REFERENCES:;ilvA did not appear to be essential for branched chain amino acid metabolism in this TnSeq data, which may be due to a bypass through rxn02302
- Glycine + H+ + Succinyl-CoA -> CoA + CO2 + 5-Aminolevulinate in the cytosol. 5-aminolevulinate synthase (EC 2.3.1.37), encoded by smc03104. PROTEIN_ASSOCIATION:HemA;KEGG_RID:R00830;PROTEIN_CLASS:2.3.1.37;SUPPORT_LEVEL:Experimental;REFERENCES:This study

Genes: smc00641, smc04462, sma1838, smb20113, sma0085, smc02045, smc02828, sma0510, sma1347, smc00640, smc01494, smc01770, smc02438, smc04410, smc00293, smc00017, smc00077, smc02765, smc02766, smc00936, smc03104